Streptomycin biosynthesis in Pseudothermotoga caldifontis AZM44c09
Subsystem of KBase model GCF_000828655.1, a genome-scale metabolic model of Pseudothermotoga caldifontis AZM44c09. It holds 7 reactions and 8 genes.
The model file names no subsystems; reactions are grouped by the subsystem or pathway that their identifiers have in BiGG, VMH, KEGG or MetaCyc, so a group may be only a fragment of its pathway.

1. dTTP:alpha-D-glucose-1-phosphate thymidylyltransferase, EC 2.7.7.24
   Glucose-1-phosphate + TTP ⇌ PPi + dTDPglucose  (cytosol)
   Genes: TSP01S_RS08890

2. dTDPglucose 4,6-hydro-lyase, EC 4.2.1.46
   dTDPglucose → H2O + dTDP-4-oxo-6-deoxy-D-glucose  (cytosol)

3. dTDP-4-dehydro-6-deoxy-D-glucose 3,5-epimerase, EC 5.1.3.13
   dTDP-4-oxo-6-deoxy-D-glucose → dTDP-4-oxo-L-rhamnose  (cytosol)

4. dTDP-6-deoxy-L-mannose:NADP+ 4-oxidoreductase, EC 1.1.1.133
   NADPH + H+ + dTDP-4-oxo-L-rhamnose → NADP + dTDP-rhamnose  (cytosol)

5. 1D-myo-Inositol 3-phosphate phosphohydrolase, EC 3.1.3.25
   H2O + Inositol 3-phosphate → Phosphate + L-Inositol  (cytosol)
   Genes: TSP01S_RS09975 and TSP01S_RS09120

6. myo-Inositol:NAD+ 2-oxidoreductase, EC 1.1.1.18
   NAD + L-Inositol ⇌ NADH + H+ + 2-Inosose  (cytosol)
   Genes: TSP01S_RS05405 and TSP01S_RS05940 and TSP01S_RS07195 and TSP01S_RS02330

7. ATP:D-glucose 6-phosphotransferase, EC 2.7.1.1, 2.7.1.2
   ATP + D-Glucose ⇌ ADP + H+ + D-glucose-6-phosphate  (cytosol)
   Genes: TSP01S_RS04125